Biosynthesis of unsaturated fatty acids in Elusimicrobium minutum (strain Pei191)
Subsystem of Path2Models BMID000000140931, a genome-scale metabolic model of Elusimicrobium minutum (strain Pei191). It holds 4 reactions and 3 genes.
The model assigns no subsystems; reactions are grouped by the KEGG pathway of their KEGG reaction, so a group may be only a fragment of its pathway. Arrows are two-way because the pipeline did not curate directions.

- H2O + (2E)-Octadecenoyl-[acp] ⇌ 3-Hydroxyoctadecanoyl-[acp] in the intracellular. R07764 (EC 4.2.1.134), encoded by Emin_0077.
- H(+) + 3-Oxostearoyl-[acp] + NADPH ⇌ 3-Hydroxyoctadecanoyl-[acp] + NADP(+) in the intracellular. R07763 (EC 1.1.1.100), encoded by Emin_0659.
- H(+) + 3-oxooctadecanoyl-CoA(4-) + NADPH ⇌ 3-hydroxyoctadecanoyl-CoA(4-) + NADP(+) in the intracellular. R07759 (EC 1.1.1.-, 1.1.1.211, 1.1.1.330), encoded by Emin_0659.
- H2O + palmitoyl-CoA ⇌ H(+) + palmitate + CoA in the intracellular. Palmitoyl-CoA hydrolase (EC 3.1.2.2, 3.1.2.22), encoded by Emin_1237.

Genes: Emin_0077, Emin_0659, Emin_1237